UDP-N-acetylmuramoyl-pentapeptide biosynthesis III (meso-diaminopimelate containing) in an organism or community that the file does not name
Subsystem of C_scindens_ATCC35704 (cumbof/muODE), a genome-scale metabolic model of an organism or community that the file does not name. It holds 7 reactions and 5 genes.

reaction | equation | compartment | EC | gene rule | PMID
rxn00461_c0: Phosphoenolpyruvate:UDP-N-acetyl-D-glucosamine 1-carboxyvinyl-transferase | Phosphoenolpyruvate + UDP-N-acetylglucosamine → Phosphate + UDP-N-acetylglucosamine enolpyruvate | cytosol | 2.5.1.7 | CP036170_1_874 | -
rxn02284_c0: UDP-N-acetylmuramate:NADP+ oxidoreductase | H+ + NADH + UDP-N-acetylglucosamine enolpyruvate → NAD + UDP-MurNAc | cytosol | 1.3.1.98 | CP036170_1_639 | -
rxn02286_c0: UDP-N-acetylmuramate:L-alanine ligase (ADP-forming) | ATP + L-Alanine + UDP-MurNAc → Phosphate + H+ + ADP + UDP-N-acetylmuramoyl-L-alanine | cytosol | 6.3.2.8 | CP036170_1_1242 | -
rxn02285_c0: UDP-N-acetylmuramate:NADP+ oxidoreductase | H+ + NADPH + UDP-N-acetylglucosamine enolpyruvate → NADP + UDP-MurNAc | cytosol | 1.3.1.98 | CP036170_1_639 | -
rxn00851_c0: D-AlanineD-Alanine ligase (ADP-forming) | ATP + 2 D-Alanine → Phosphate + H+ + ADP + Ala-Ala | cytosol | 6.3.2.4 | CP036170_1_1375 | -
rxn03140_c0: UDP-N-acetylmuramoyl-L-alanyl-D-glutamyl-L-lysine:alanyl-D-alanine ligase (ADP-forming) | ATP + Ala-Ala + UDP-N-acetylmuramoyl-L-alanyl-D-glutamyl-L-lysine → Phosphate + H+ + ADP + UDP-N-acetylmuramoyl-L-alanyl-D-glutamyl-L-lysyl-D-alanyl-D-alanine | cytosol | 6.3.2.10 | CP036170_1_1374 | -
rxn03164_c0: UDP-N-acetylmuramoyl-L-alanyl-D-glutamyl-meso-2,6-diaminoheptanedioate:D-alanyl-D-alanine ligase(ADP-forming) | ATP + Ala-Ala + UDP-N-acetylmuramoyl-L-alanyl-D-gamma-glutamyl-meso-2-6-diaminopimelate → Phosphate + H+ + ADP + UDP-N-acetylmuramoyl-L-alanyl-D-glutamyl-6-carboxy-L-lysyl-D-alanyl- D-alanine | cytosol | 6.3.2.10 | CP036170_1_1374 | -